Terpenoid backbone biosynthesis in an organism or community that the file does not name
Subsystem of bin_38 (hariszaf/microbetag), a genome-scale metabolic model of an organism or community that the file does not name. It holds 3 reactions and 2 genes.
The model file names no subsystems; reactions are grouped by the subsystem or pathway that their identifiers have in BiGG, VMH, KEGG or MetaCyc, so a group may be only a fragment of its pathway.

1. Hydroxymethylglutaryl-CoA lyase, EC 4.1.3.4
   Hydroxymethylglutaryl CoA → Acetoacetate + Acetyl-CoA  (cytosol)
   Genes: bin_38_peg_2187
   MetaNetX MNXR100662

2. MECDPDH4E
   2-C-methyl-D-erythritol 2,4-cyclodiphosphate + Reduced ferredoxin + H+ ⇌ Oxidized ferredoxin + 1-hydroxy-2-methyl-2-(E)-butenyl 4-diphosphate + H2O  (cytosol)
   Genes: bin_38_peg_2284

3. 2C-methyl-D-erythritol 2,4 cyclodiphosphate dehydratase
   2-C-methyl-D-erythritol 2,4-cyclodiphosphate + NADPH → 1-hydroxy-2-methyl-2-(E)-butenyl 4-diphosphate + H2O + NADP+  (cytosol)
   Genes: bin_38_peg_2284
   MetaNetX MNXR101451

Genes: bin_38_peg_2187, bin_38_peg_2284